One subsystem of AGORA2 Streptococcus pneumoniae INV200, a genome-scale metabolic model of Streptococcus pneumoniae INV200, version 2.01: 3 reactions and 2 genes.

reaction | equation | compartment | EC | gene rule | PMID
6, 7-Dihydropteridine Reductase | 6,7-dihydrobiopterin + H+ + NADH => NAD+ + 5,6,7,8-tetrahydrobiopterin | cytosol | 1.5.1.34 | SPNINV200_RS02930 | -
GTP Cyclohydrolase I | GTP + H2O => 7,8-dihydroneopterin 3-triphosphate(4-) + Formate + H+ | cytosol | 3.5.4.16 | 869216.3.311_1.peg | -
NADPH:6, 7-Dihydropteridine Oxidoreductase Ec:1.5.1.34 | 6,7-dihydrobiopterin + H+ + NADPH => NADP+ + 5,6,7,8-tetrahydrobiopterin | cytosol | - | SPNINV200_RS02930 | -

Genes: SPNINV200_RS02930, 869216.3.311_1.peg

Subsystem: Tetrahydrobiopterin metabolism